Inositol phosphate metabolism in Staphylococcus aureus subsp aureus E1410
Subsystem of AGORA2 Staphylococcus aureus subsp aureus E1410, a genome-scale metabolic model of Staphylococcus aureus subsp aureus E1410, version 2.01. It holds 3 reactions and 1 gene.

reaction | equation | compartment | EC | gene rule | PMID
MI1PP: Myo-Inositol 1-Phosphatase | Water + 1D-myo-inositol 1-phosphate(2-) => myo-inositol + hydrogenphosphate | cytosol | 3.1.3.25 | SADG_RS12140 | -
MI3PP: Myo-Inositol 3-Phosphatase | Water + 1D-myo-inositol 3-phosphate(2-) => myo-inositol + hydrogenphosphate | cytosol | 3.1.3.25 | SADG_RS12140 | -
MI4PP: Myo-Inositol 4-Phosphatase | Water + 1D-myo-inositol 4-phosphate(2-) => myo-inositol + hydrogenphosphate | cytosol | 3.1.3.25 | SADG_RS12140 | -